Cardiolipin Biosynthesis CL(i-12:0/a-15:0/a-17:0/i-21:0) (SMP0049836, PW050744)

Organism: Homo sapiens
Category: Disease

Summary
Cardiolipin (CL) is an important component of the inner mitochondrial membrane where it constitutes about 20% of the total lipid composition. It is essential for the optimal function of numerous enzymes that are involved in mitochondrial energy metabolism. (Wikipedia) Cardiolipin biosynthesis occurs mainly in the mitochondria, but there also exists an alternative synthesis route for CDP-diacylglycerol that takes place in the endoplasmic reticulum. This second route may supplement this pathway. All membrane-localized enzymes are coloured dark green in the image. First, dihydroxyacetone phosphate (or glycerone phosphate) from glycolysis is used by the cytosolic enzyme glycerol-3-phosphate dehydrogenase [NAD(+)] to synthesize sn-glycerol 3-phosphate. Second, the mitochondrial outer membrane enzyme glycerol-3-phosphate acyltransferase esterifies an acyl-group to the sn-1 position of sn-glycerol 3-phosphate to form 1-acyl-sn-glycerol 3-phosphate (lysophosphatidic acid or LPA). Third, the enzyme 1-acyl-sn-glycerol-3-phosphate acyltransferase converts LPA into phosphatidic acid (PA or 1,2-diacyl-sn-glycerol 3-phosphate) by esterifying an acyl-group to the sn-2 position of the glycerol backbone. PA is then transferred to the inner mitochondrial membrane to continue cardiolipin synthesis. Fourth, magnesium-dependent phosphatidate cytidylyltransferase catalyzes the conversion of PA into CDP-diacylglycerol. Fifth, CDP-diacylglycerol--glycerol-3-phosphate 3-phosphatidyltransferase synthesizes phosphatidylglycerophosphate (PGP). Sixth, phosphatidylglycerophosphatase and protein-tyrosine phosphatase dephosphorylates PGP to form phosphatidylglycerol (PG). Last, cardiolipin synthase catalyzes the synthesis of cardiolipin by transferring a phosphatidyl group from a second CDP-diacylglycerol to PG. It requires a divalent metal cation cofactor. Newly synthesized cardiolipins undergo remodeling, a process carried out by the enzyme tafazzin. A mutated tafazzin gene disrupts this post-synthetic remodeling and causes Barth syndrome (BTHS), an X-linked human disease (PMID: 16973164). BTHS patients seem to lack acyl specificity and consequently, many potential cardiolipin species can exist (PMID: 16226238).

Reactions
1. NADH + Dihydroxyacetone phosphate + Hydrogen Ion => NAD + Glycerol 3-phosphate; enzyme: Glycerol-3-phosphate dehydrogenase [NAD(+)], cytoplasmic (GPD1)
2. Isododecanoyl-CoA + Glycerol 3-phosphate => Coenzyme A + LPA(i-12:0/0:0); enzyme: Glycerol-3-phosphate acyltransferase 1, mitochondrial (GPAM)
3. LPA(i-12:0/0:0) + Anteisopentadecanoyl-CoA => Coenzyme A + PA(i-12:0/a-15:0); enzyme: 1-acyl-sn-glycerol-3-phosphate acyltransferase epsilon (AGPAT5)
4. Cytidine triphosphate + PA(i-12:0/a-15:0) => CDP-DG(i-12:0/a-15:0) + Pyrophosphate; enzyme: Phosphatidate cytidylyltransferase 2 (CDS2); EC 2.7.7.41
5. CDP-DG(i-12:0/a-15:0) + Glycerol 3-phosphate => Cytidine monophosphate + PGP(i-12:0/a-15:0); enzyme: CDP-diacylglycerol--glycerol-3-phosphate 3-phosphatidyltransferase, mitochondrial (PGS1); EC 2.7.8.5
6. Water + PGP(i-12:0/a-15:0) => PG(i-12:0/a-15:0) + Phosphate; enzyme: Phosphatidylglycerophosphatase and protein-tyrosine phosphatase 1 (PTPMT1)
7. CDP-DG(a-17:0/i-21:0) + PG(i-12:0/a-15:0) => Cytidine monophosphate + CL(i-12:0/a-15:0/a-17:0/i-21:0); enzyme: Cardiolipin synthase (CRLS1)

Linked pathways
Glycolysis via Dihydroxyacetone phosphate

Proteins
Phosphatidate cytidylyltransferase 2 (CDS2, O95674); Cardiolipin synthase (CRLS1, Q9UJA2); CDP-diacylglycerol--glycerol-3-phosphate 3-phosphatidyltransferase, mitochondrial (PGS1, Q32NB8); Glycerol-3-phosphate acyltransferase 1, mitochondrial (GPAM, Q9HCL2); Glycerol-3-phosphate dehydrogenase [NAD(+)], cytoplasmic (GPD1, P21695); Phosphatidylglycerophosphatase and protein-tyrosine phosphatase 1 (PTPMT1, Q8WUK0); 1-acyl-sn-glycerol-3-phosphate acyltransferase epsilon (AGPAT5, Q9NUQ2)

Metabolites
Anteisopentadecanoyl-CoA; CDP-DG(a-17:0/i-21:0); CDP-DG(i-12:0/a-15:0); CL(i-12:0/a-15:0/a-17:0/i-21:0); Coenzyme A; Cytidine monophosphate; Cytidine triphosphate; Dihydroxyacetone phosphate; Glycerol 3-phosphate; Hydrogen Ion; Isododecanoyl-CoA; LPA(i-12:0/0:0); NAD; NADH; PA(i-12:0/a-15:0); PG(i-12:0/a-15:0); PGP(i-12:0/a-15:0); Phosphate; Pyrophosphate; Water

References
PMID 16678169, PMID 21173190, PMID 22409430, PMID 18238778, PMID 16460752, PMID 24549054, PMID 7772607, PMID 14702039, PMID 17974005